Terpenoid backbone biosynthesis in Lacticaseibacillus rhamnosus
Subsystem of Lactobacillus rhamnosus strain 116 (Tjmoutinho/Lactobacillus), a genome-scale metabolic model of Lacticaseibacillus rhamnosus. It holds 9 reactions and 10 genes.
The model file names no subsystems; reactions are grouped by the subsystem or pathway that their identifiers have in BiGG, VMH, KEGG or MetaCyc, so a group may be only a fragment of its pathway.

- ATP + Mevalonic acid <-> ADP + H+ + 5-phosphomevalonate in the cytosol. ATP:(R)-mevalonate 5-phosphotransferase (EC 2.7.1.36), encoded by 47715__SBML_DOTWSBML_DOT__peg_._1512.
- ATP + H+ + 5-phosphomevalonate <-> ADP + 5-diphosphomevalonate in the cytosol. ATP:(R)-5-phosphomevalonate phosphotransferase (EC 2.7.4.2), encoded by 47715__SBML_DOTWSBML_DOT__peg_._2882.
- ATP + 5-diphosphomevalonate -> ADP + Phosphate + CO2 + Isopentenyldiphosphate in the cytosol. ATP:(R)-5-diphosphomevalonate carboxy-lyase (adding ATP; isopentenyl-diphosphate-forming) (EC 4.1.1.33), encoded by 47715__SBML_DOTWSBML_DOT__peg_._1511.
- Isopentenyldiphosphate + Farnesyldiphosphate -> PPi + H+ + Geranylgeranyl diphosphate in the cytosol. trans,trans-Farnesyl-diphosphate:isopentenyl-diphosphate farnesyltranstransferase (EC 2.5.1.29), encoded by (47715__SBML_DOTWSBML_DOT__peg_._1821 or 47715__SBML_DOTWSBML_DOT__peg_._2757) or 47715__SBML_DOTWSBML_DOT__peg_._1820.
- Isopentenyldiphosphate <-> DMAPP in the cytosol. Isopentenyl-diphosphate delta3-delta2-isomerase (EC 5.3.3.2), encoded by 47715__SBML_DOTWSBML_DOT__peg_._1510.
- Isopentenyldiphosphate + DMAPP -> PPi + H+ + Geranyldiphosphate in the cytosol. Dimethylallyl-diphosphate:isopentenyl-diphosphate (EC 2.5.1.1), encoded by 47715__SBML_DOTWSBML_DOT__peg_._638.
- Isopentenyldiphosphate + Geranyldiphosphate -> PPi + H+ + Farnesyldiphosphate in the cytosol. Geranyl-diphosphate:isopentenyl-diphosphate geranyltrans-transferase (EC 2.5.1.10), encoded by 47715__SBML_DOTWSBML_DOT__peg_._638 or 47715__SBML_DOTWSBML_DOT__peg_._638.
- 8 Isopentenyldiphosphate + Farnesyldiphosphate <-> 8 PPi + 8 H+ + Bactoprenyl diphosphate in the cytosol. Undecaprenyl diphosphate synthase (EC 2.5.1.31), encoded by 47715__SBML_DOTWSBML_DOT__peg_._968.
- 2 NAD + CoA + Mevalonic acid <-> 2 NADH + 2 H+ + HMG-CoA in the cytosol. (R)-Mevalonate:NAD+ oxidoreductase (CoA-acetylating) (EC 1.1.1.88), encoded by 47715__SBML_DOTWSBML_DOT__peg_._1679.